A KEGG organism pathway
Organism: Buchnera aphidicola Tuc7 (Acyrthosiphon pisum) (Prokaryotes > Bacteria > Enterobacteria > Buchnera)
Projected from a reference pathway through KEGG orthologs, so not all of it need apply to this organism.

Genes
BUAPTUC7_241: 16S ribosomal RNA [K01977]
BUAPTUC7_485: 23S ribosomal RNA [K01980]
BUAPTUC7_484: 5S ribosomal RNA [K01985]
rpsA (BUAPTUC7_304): 30S ribosomal protein S1 [K02945]
rpsB (BUAPTUC7_228): 30S ribosomal protein S2 [K02967]
rpsC (BUAPTUC7_512): 30S ribosomal protein S3 [K02982]
rpsD (BUAPTUC7_494): 30S ribosomal protein S4 [K02986]
rpsE (BUAPTUC7_501): 30S ribosomal protein S5 [K02988]
rpsF (BUAPTUC7_558): 30S ribosomal protein S6 [K02990]
rpsG (BUAPTUC7_522): 30S ribosomal protein S7 [K02992]
rpsH (BUAPTUC7_504): 30S ribosomal protein S8 [K02994]
rpsI (BUAPTUC7_384): 30S ribosomal protein S9 [K02996]
rpsJ (BUAPTUC7_519): 30S ribosomal protein S10 [K02946]
rpsK (BUAPTUC7_495): 30S ribosomal protein S11 [K02948]
rpsL (BUAPTUC7_523): 30S ribosomal protein S12 [K02950]
rpsM (BUAPTUC7_496): 30S ribosomal protein S13 [K02952]
rpsN (BUAPTUC7_505): 30S ribosomal protein S14 [K02954]
rpsO (BUAPTUC7_368): 30S ribosomal protein S15 [K02956]
rpsP (BUAPTUC7_388): 30S ribosomal protein S16 [K02959]
rpsQ (BUAPTUC7_509): 30S ribosomal protein S17 [K02961]
rpsR (BUAPTUC7_557): 30S ribosomal protein S18 [K02963]
rpsS (BUAPTUC7_514): 30S ribosomal protein S19 [K02965]
rpsT (BUAPTUC7_150): 30S ribosomal protein S20 [K02968]
rpsU (BUAPTUC7_057): 30S ribosomal protein S21 [K02970]
rplA (BUAPTUC7_037): 50S ribosomal protein L1 [K02863]
rplB (BUAPTUC7_515): 50S ribosomal protein L2 [K02886]
rplC (BUAPTUC7_518): 50S ribosomal protein L3 [K02906]
rplD (BUAPTUC7_517): 50S ribosomal protein L4 [K02926]
rplE (BUAPTUC7_506): 50S ribosomal protein L5 [K02931]
rplF (BUAPTUC7_503): 50S ribosomal protein L6 [K02933]
rplI (BUAPTUC7_556): 50S ribosomal protein L9 [K02939]
rplJ (BUAPTUC7_036): 50S ribosomal protein L10 [K02864]
rplK (BUAPTUC7_038): 50S ribosomal protein L11 [K02867]
rplL (BUAPTUC7_035): 50S ribosomal protein L7/L12 [K02935]
rplM (BUAPTUC7_385): 50S ribosomal protein L13 [K02871]
rplN (BUAPTUC7_508): 50S ribosomal protein L14 [K02874]
rplO (BUAPTUC7_499): 50S ribosomal protein L15 [K02876]
rplP (BUAPTUC7_511): 50S ribosomal protein L16 [K02878]
rplQ (BUAPTUC7_492): 50S ribosomal protein L17 [K02879]
rplR (BUAPTUC7_502): 50S ribosomal protein L18 [K02881]
rplS (BUAPTUC7_391): 50S ribosomal protein L19 [K02884]
rplT (BUAPTUC7_127): 50S ribosomal protein L20 [K02887]
rplU (BUAPTUC7_381): 50S ribosomal protein L21 [K02888]
rplV (BUAPTUC7_513): 50S ribosomal protein L22 [K02890]
rplW (BUAPTUC7_516): 50S ribosomal protein L23 [K02892]
rplX (BUAPTUC7_507): 50S ribosomal protein L24 [K02895]
rplY (BUAPTUC7_137): 50S ribosomal protein L25 [K02897]
rpmA (BUAPTUC7_382): 50S ribosomal protein L27 [K02899]
rpmB (BUAPTUC7_086): 50S ribosomal protein L28 [K02902]
rpmC (BUAPTUC7_510): 50S ribosomal protein L29 [K02904]
rpmD (BUAPTUC7_500): 50S ribosomal protein L30 [K02907]
rpmE (BUAPTUC7_571): 50S ribosomal protein L31 [K02909]
rpmF (BUAPTUC7_344): 50S ribosomal protein L32 [K02911]
rpmG (BUAPTUC7_085): 50S ribosomal protein L33 [K02913]
rpmH (BUAPTUC7_013): 50S ribosomal protein L34 [K02914]
rpmI (BUAPTUC7_126): 50S ribosomal protein L35 [K02916]
rpmJ (BUAPTUC7_497): 50S ribosomal protein L36 [K02919]

Name of this pathway: Ribosome - Buchnera aphidicola Tuc7 (Acyrthosiphon pisum)
KEGG pathway bau03010
Class: Genetic Information Processing > Translation
